One subsystem of gapfilled_cpd00001_c0 (C-CoMP-STC/GEM-mit1002), a genome-scale metabolic model of an organism or community that the file does not name: 18 reactions and 14 genes.
The model file names no subsystems; reactions are grouped by the subsystem or pathway that their identifiers have in BiGG, VMH, KEGG or MetaCyc, so a group may be only a fragment of its pathway.

reaction | equation | compartment | EC | gene rule | PMID
5-Amino-2-oxopentanoate:2-oxoglutarate aminotransferase | 2-Oxoglutarate + L-histidinol-phosphate ⇌ L-Glutamate + imidazole acetol-phosphate | cytosol | 2.6.1.9 | 2548 | -
N-Formimino-L-glutamate formiminohydrolase | L-Glutamate + Formamide → H2O + N-Formimino-L-glutamate | cytosol | 3.5.3.8 | 878 | -
N-Formimino-L-glutamate iminohydrolase | H2O + N-Formimino-L-glutamate ⇌ NH3 + N-Formyl-L-glutamate | cytosol | 3.5.3.13 | - | -
N-Formyl-L-glutamate amidohydrolase | H2O + N-Formyl-L-glutamate ⇌ L-Glutamate + Formate | cytosol | 3.5.1.68 | - | -
5-Formiminotetrahydrofolate:L-glutamate N-formiminotransferase | L-Glutamate + 5-Formiminotetrahydrofolate ⇌ Tetrahydrofolate + N-Formimino-L-glutamate | cytosol | 2.1.2.5 | - | -
1-(5-phospho-D-ribosyl)-ATP:diphosphate phospho-alpha-D-ribosyl-transferase | ATP + PRPP → PPi + H+ + Phosphoribosyl-ATP | cytosol | 2.4.2.17 | 2546 | -
Phosphoribosyl-ATP pyrophosphohydrolase | H2O + Phosphoribosyl-ATP → PPi + 2 H+ + Phosphoribosyl-AMP | cytosol | 3.6.1.31 | 2553 | -
1-(5-phospho-D-ribosyl)-AMP 1,6-hydrolase | H2O + Phosphoribosyl-AMP ⇌ phosphoribosylformiminoaicar-phosphate | cytosol | 3.5.4.19 | 2553 | -
N-(5'-Phospho-D-ribosylformimino)-5-amino-1- (5''-phospho-D-ribosyl)-4-imidazolecarboxamide ketol-isomerase | H+ + phosphoribosylformiminoaicar-phosphate ⇌ phosphoribulosylformimino-AICAR-phosphate | cytosol | 5.3.1.16 | 2551 | -
Imidazole-glycerol-3-phosphate synthase | L-Glutamine + phosphoribulosylformimino-AICAR-phosphate → L-Glutamate + 2 H+ + D-erythro-imidazol-glycerol-phosphate + AICAR | cytosol | 2.4.2.-, 4.1.3.-, 4.3.2.10 | 2550 or 2552 | -
D-erythro-1-(Imidazol-4-yl)glycerol 3-phosphate hydro-lyase | D-erythro-imidazol-glycerol-phosphate → H2O + imidazole acetol-phosphate | cytosol | 4.2.1.19 | 2549 | -
L-Histidinol-phosphate phosphohydrolase | H2O + L-histidinol-phosphate → Phosphate + L-Histidinol | cytosol | 3.1.3.15 | 2549 | -
L-Histidinol:NAD+ oxidoreductase | NAD + L-Histidinol ⇌ NADH + H+ + L-Histidinal | cytosol | 1.1.1.23 | 2547 | -
L-Histidinal:NAD+ oxidoreductase | H2O + NAD + L-Histidinal → NADH + 2 H+ + L-Histidine | cytosol | 1.1.1.23 | 2547 | -
L-histidine ammonia-lyase (urocanate-forming) | L-Histidine → NH3 + Urocanate | cytosol | 4.3.1.3 | 882 | -
4,5-Dihydro-4-oxo-5-imidazolepropanoate hydro-lyase | H+ + 4-Imidazolone-5-propanoate ⇌ H2O + Urocanate | cytosol | 4.2.1.49 | 881 | -
4-imidazolone-5-propanoate amidohydrolase | H2O + H+ + 4-Imidazolone-5-propanoate → N-Formimino-L-glutamate | cytosol | 3.5.2.7 | 879 | -
Imidazole acetaldehyde:NAD+ oxidoreductase | H2O + NAD + Imidazole acetaldehyde → NADH + 2 H+ + 4-Imidazoleacetate | cytosol | 1.2.1.3 | 517 or 3212 | -

Genes: 2548, 882, 2546, 2549, 2547, 2553, 2551, 879, 2550, 2552, 517, 3212, 878, 881

Subsystem: Histidine metabolism